A KEGG organism pathway
Organism: Acetobacter pasteurianus IFO 3283-32 (Prokaryotes > Bacteria > Alphaproteobacteria > Acetobacter)
The steps and any description are KEGG's general ones. This genome's genes are matched to them by orthology.

Reaction sequence 1:
Step 1: Phosphatidylethanolamine => Phosphatidyl-N-methylethanolamine. S-Adenosyl-L-methionine + Phosphatidylethanolamine <=> S-Adenosyl-L-homocysteine + Phosphatidyl-N-methylethanolamine (R02056, EC 2.1.1.17). Catalysed by phosphatidylethanolamine/phosphatidyl-N-methylethanolamine N-methyltransferase: APA32_16840.
Step 2: Phosphatidyl-N-methylethanolamine => Phosphatidyl-N-dimethylethanolamine. S-Adenosyl-L-methionine + Phosphatidyl-N-methylethanolamine <=> S-Adenosyl-L-homocysteine + Phosphatidyl-N-dimethylethanolamine (R03424, EC 2.1.1.71). Catalysed by phosphatidylethanolamine/phosphatidyl-N-methylethanolamine N-methyltransferase: APA32_16840.
Step 3: Phosphatidyl-N-dimethylethanolamine => Phosphatidylcholine. S-Adenosyl-L-methionine + Phosphatidyl-N-dimethylethanolamine <=> S-Adenosyl-L-homocysteine + Phosphatidylcholine (R01320, EC 2.1.1.71). Catalysed by phosphatidylethanolamine/phosphatidyl-N-methylethanolamine N-methyltransferase: APA32_16840.

Reaction sequence 2:
Step 1: Phosphatidate => CDP-diacylglycerol. CTP + Phosphatidate <=> Diphosphate + CDP-diacylglycerol (R01799, EC 2.7.7.41). Catalysed by phosphatidate cytidylyltransferase: APA32_06530.
Step 2: CDP-diacylglycerol => Phosphatidylserine. CDP-diacylglycerol + L-Serine <=> CMP + Phosphatidylserine (R01800, EC 2.7.8.8). Catalysed by CDP-diacylglycerol---serine O-phosphatidyltransferase: APA32_07820.
Step 3: Phosphatidylserine => Phosphatidylethanolamine. Phosphatidylserine <=> Phosphatidylethanolamine + CO2 (R02055, EC 4.1.1.65). Catalysed by phosphatidylserine decarboxylase: APA32_07830.

Further reactions:
- Phosphatidylcholine => Choline phosphate + 1,2-Diacyl-sn-glycerol. Phosphatidylcholine + H2O <=> 1,2-Diacyl-sn-glycerol + Choline phosphate (R01312, EC 3.1.4.3). Catalysed by phospholipase C: APA32_15180.
- sn-Glycero-3-phosphocholine => sn-Glycerol 3-phosphate + Choline. sn-Glycero-3-phosphocholine + H2O <=> Choline + sn-Glycerol 3-phosphate (R01030, EC 3.1.4.46). Catalysed by glycerophosphoryl diester phosphodiesterase: APA32_40680.
- sn-Glycerol 3-phosphate <=> Glycerone phosphate. sn-Glycerol 3-phosphate + NAD+ <=> Glycerone phosphate + NADH + H+ (R00842, EC 1.1.1.94). Catalysed by glycerol-3-phosphate dehydrogenase (NAD(P)+): APA32_04490.
- 1-Acyl-sn-glycerol 3-phosphate => Phosphatidate. Phosphatidate + CoA <=> 1-Acyl-sn-glycerol 3-phosphate + Acyl-CoA (R02241, EC 2.3.1.51). Catalysed by 1-acyl-sn-glycerol-3-phosphate acyltransferase: APA32_07720.
- sn-Glycerol 3-phosphate <=> Glycerone phosphate. sn-Glycerol 3-phosphate + NADP+ <=> Glycerone phosphate + NADPH + H+ (R00844, EC 1.1.1.94). Catalysed by glycerol-3-phosphate dehydrogenase (NAD(P)+): APA32_04490.
- sn-Glycerol 3-phosphate <=> Glycerone phosphate. sn-Glycerol 3-phosphate + FAD <=> Glycerone phosphate + FADH2 (R00848, EC 1.1.5.3). Catalysed by glycerol-3-phosphate dehydrogenase: APA32_12570.
- sn-Glycerol 3-phosphate => 1-Acyl-sn-glycerol 3-phosphate. Acyl phosphate + sn-Glycerol 3-phosphate <=> 1-Acyl-sn-glycerol 3-phosphate + Orthophosphate (R12241, EC 2.3.1.275). Catalysed by acyl phosphate:glycerol-3-phosphate acyltransferase: APA32_07590.
- Phosphatidylethanolamine => Ethanolamine phosphate + 1,2-Diacyl-sn-glycerol. Phosphatidylethanolamine + H2O <=> 1,2-Diacyl-sn-glycerol + Ethanolamine phosphate (R02052, EC 3.1.4.3). Catalysed by phospholipase C: APA32_15180.
- Ethanolamine <=> Acetaldehyde. Ethanolamine <=> Acetaldehyde + Ammonia (R00749, EC 4.3.1.7). Catalysed by ethanolamine ammonia-lyase large subunit: APA32_01370; ethanolamine ammonia-lyase small subunit: APA32_01380.
- sn-Glycero-3-phosphoethanolamine => Ethanolamine + sn-Glycerol 3-phosphate. sn-Glycero-3-phosphoethanolamine + H2O <=> Ethanolamine + sn-Glycerol 3-phosphate (R01470, EC 3.1.4.46). Catalysed by glycerophosphoryl diester phosphodiesterase: APA32_40680.
- CDP-diacylglycerol => Phosphatidylglycerophosphate. CDP-diacylglycerol + sn-Glycerol 3-phosphate <=> CMP + Phosphatidylglycerophosphate (R01801, EC 2.7.8.5). Catalysed by CDP-diacylglycerol---glycerol-3-phosphate 3-phosphatidyltransferase: APA32_10860.
- Phosphatidylglycerophosphate => Phosphatidylglycerol. Phosphatidylglycerophosphate + H2O <=> Phosphatidylglycerol + Orthophosphate (R02029, EC 3.1.3.27). Catalysed by phosphatidylglycerophosphatase A: APA32_12100.
- Phosphatidylglycerol => 1,2-Diacyl-sn-glycerol + 1,2-Diacyl-sn-glycerol. Phosphatidylglycerol + H2O <=> 1,2-Diacyl-sn-glycerol + sn-Glycerol 3-phosphate (R02027, EC 3.1.4.3). Catalysed by phospholipase C: APA32_15180.
- Phosphatidylglycerol => Cardiolipin. 2 Phosphatidylglycerol <=> Cardiolipin + Glycerol (R07390, EC 2.7.8.-). Catalysed by cardiolipin synthase A/B: APA32_11980.

This pathway is Glycerophospholipid metabolism - Acetobacter pasteurianus IFO 3283-32.
KEGG pathway apz00564
Class: Metabolism > Lipid metabolism

Modules complete in this genome:
- Phosphatidylcholine (PC) biosynthesis, PE => PC (M00091)
- Phosphatidylethanolamine (PE) biosynthesis, PA => PS => PE (M00093)
